oleate biosynthesis IV (anaerobic) in an organism or community that the file does not name
Subsystem of Generated by homology with MetaCyc database (JunGeng/Microbiota-D3), a genome-scale metabolic model of an organism or community that the file does not name. It holds 3 reactions and 1 gene.

1. (2E,5Z)-tetradeca-2,5-dienoyl-[acp] reductase, EC 1.3.1.9
   2E-5Z-tetradeca-2-5-dienoyl-ACPs + NADH + H+ => 5Z-tetradec-5-enoyl-ACPs + NAD+  (system)
   Genes: WP_004607378.1

2. (2E,7Z)-hexadeca-2,7-dienoyl-[acp], EC 1.3.1.9
   2E-7Z-hexadeca-2-7-dienoyl-ACPs + NADH + H+ => 7Z-hexadec-7-enoyl-ACPs + NAD+  (system)
   Genes: WP_004607378.1

3. (2E,9Z)-octadeca-2,9-dienoyl-[acp] reductase, EC 1.3.1.9
   2E-9Z-octadeca-2-9-dienoyl-ACPs + NADH + H+ => NAD+ + O-(S-(9Z)-octadecenoylpantetheine-4'-phosphoryl)-L-serine residue  (system)
   Genes: WP_004607378.1